One subsystem of AGORA2 Bacillus cereus HuB1 1, a genome-scale metabolic model of Bacillus cereus HuB1 1, version 2.01: 3 reactions and 4 genes.

- 5-Hydroxyisourate + H2O <-> (R)-Allantoin + CO2 in the cytosol. RE3351C, no gene assigned.
- ATP + Dephospho-CoA + H+ <-> Adenine + 2-(5-triphosphoribosyl)-3-dephospho-CoA in the cytosol. triphosphoribosyl-dephospho-CoA synthase, encoded by IGE_RS09180 or WP_000517539.1 or IGE_RS02240.
- H2O + Peptide-L-methionine + Oxidized thioredoxin <-> Peptide-L-methionine (R)-S-oxide + Reduced thioredoxin in the cytosol. Peptide-methionine thioredoxin-disulfide S-oxidoreductase, encoded by IGE_RS01660.

Subsystem: Others